Amino acids and related molecules in an organism or community that the file does not name
Subsystem of SRR9274695.asm1 (Gibbons-Lab/2021_microbiome_course_data), a genome-scale metabolic model of an organism or community that the file does not name. It holds 17 reactions and 12 genes.
The model file names no subsystems; reactions are grouped by the subsystem or pathway that their identifiers have in BiGG, VMH, KEGG or MetaCyc, so a group may be only a fragment of its pathway.

- Acetyl-CoA + H2O + 2,3,4,5-Tetrahydrodipicolinate ⇌ N Acetyl L 2 amino 6 oxopimelate + Coenzyme A in the cytosol. Tetrahydrodipicolinate acetyltransferase (EC 2.3.1.-, 2.3.1.89), encoded by k141_111_48. Rhea 13085, 13086; KEGG R04364; MetaNetX MNXR95864.
- N Acetyl L 2 amino 6 oxopimelate + L-Glutamate → N6 Acetyl LL 2 6 diaminopimelate + 2-Oxoglutarate in the cytosol. Acetyl L L diaminopimelate aminotransferase, encoded by k141_175_15. MetaNetX MNXR95903.
- N6 Acetyl LL 2 6 diaminopimelate + H2O ⇌ LL-2,6-Diaminoheptanedioate + Acetate in the cytosol. N6 acetyl LL 2 6 diaminoheptanedioate amidohydrolase, no gene assigned. MetaNetX MNXR95477.
- L-Glutamate + 3-(Imidazol-4-yl)-2-oxopropyl phosphate ⇌ 2-Oxoglutarate + L-Histidinol phosphate in the cytosol. Histidinol phosphate transaminase (EC 2.6.1.9), encoded by k141_76_4. Rhea 23744, 23745; KEGG R03243; MetaNetX MNXR95852.
- (R)-2,3-Dihydroxy-3-methylpentanoate → R 2 Oxo 3 methylpentanoate + H2O in the cytosol. Dihydroxy acid dehydratase  2 3 dihydroxy 3 methylpentanoate, encoded by k141_171_59. MetaNetX MNXR97360.
- H2O + L-Isoleucine + Nicotinamide adenine dinucleotide ⇌ R 2 Oxo 3 methylpentanoate + H+ + Nicotinamide adenine dinucleotide - reduced + Ammonium in the cytosol. Isoleucine dehydrogenase (EC 1.4.1.20, 1.4.1.9), no gene assigned. MetaNetX MNXR100816.
- L-Glutamine + 5-[(5-phospho-1-deoxyribulos-1-ylamino)methylideneamino]-1-(5-phosphoribosyl)imidazole-4-carboxamide → 5-Amino-1-(5-Phospho-D-ribosyl)imidazole-4-carboxamide + D-erythro-1-(Imidazol-4-yl)glycerol 3-phosphate + L-Glutamate + H+ in the cytosol. Imidazole glycerol 3 phosphate synthase (EC 2.4.2.-, 4.1.3.-), encoded by k141_277_17 or (k141_277_17 and k141_277_19). Rhea 24793, 24794; KEGG R04558; MetaNetX MNXR100811.
- 4-Imidazolone-5-propanoate + H2O → N-Formimidoyl-L-glutamate in the cytosol. Imidazolonepropionase (EC 3.5.2.7), encoded by k141_23_51. Rhea 23660, 23661; KEGG R02288; MetaNetX MNXR100896.
- L Methionine S oxide + Reduced thioredoxin → H2O + L-Methionine + Oxidized thioredoxin in the cytosol. L methionine S oxide reductase  trdrd (EC 1.8.4.13, 1.8.4.14), encoded by k141_276_112. KEGG R02025; MetaNetX MNXR101484.
- Hydrogen peroxide + L-Methionine → H2O + L methionine R oxide in the cytosol. L methionine R oxide  H2O2, encoded by k141_276_112. MetaNetX MNXR101486.
- L methionine R oxide + Reduced thioredoxin → H2O + L-Methionine + Oxidized thioredoxin in the cytosol. L methionine R oxide reductase  trdrd, encoded by k141_276_112. MetaNetX MNXR101485.
- H2O + 1-(5-Phosphoribosyl)-AMP → 1-(5-Phosphoribosyl)-5-[(5-phosphoribosylamino)methylideneamino]imidazole-4-carboxamide in the cytosol. Phosphoribosyl AMP cyclohydrolase (EC 3.5.4.19), encoded by k141_277_16. Rhea 20049, 20050; KEGG R04037; MetaNetX MNXR103154.
- H2O + S-Ribosyl-L-homocysteine → L-Homocysteine + D-Ribose in the cytosol. 5 deoxyribos 5 ylhomocysteinase (EC 4.4.1.21), no gene assigned. MetaNetX MNXR104027.
- L-Cysteate + H+ → CO2 + Taurine in the cytosol. Sulfinoalanine decarboxylase (EC 4.1.1.15, 4.1.1.29), no gene assigned. Rhea 25221, 25222; KEGG R01682; MetaNetX MNXR101032.
- Methanethiol + O-Succinyl-L-homoserine → H+ + L-Methionine + Succinate in the cytosol. O succinylhomoserine lyase  methanethiol (EC 4.2.99.9), encoded by k141_218_21. MetaNetX MNXR104383.
- L-Cysteine + H2O → Hydrogen sulfide + Ammonium + Pyruvate in the cytosol. Tryptophanase  L cysteine (EC 4.4.1.1, 4.4.1.28, 4.4.1.8), encoded by k141_102_51. Rhea 24931, 24932; KEGG R00782; MetaNetX MNXR96994.
- 2-keto-4-methylthiobutyrate + L-Aspartate → L-Methionine + Oxaloacetate in the cytosol. 2 keto 4 methylthiobutyrate transamination, encoded by k141_264_52. MetaNetX MNXR105129.